UDP-alpha-D-galactose biosynthesis in an organism or community that the file does not name
Subsystem of akk_GCF_018847135.1 (Zhangjyfree/fast-mic-manuscript), a genome-scale metabolic model of an organism or community that the file does not name. It holds 3 reactions and 1 gene.

- UDP-glucose <-> UDP-galactose in the cytosol. UDPglucose 4-epimerase (EC 5.1.3.2), encoded by NZ_CP072025_1_1293.
- UDP-N-acetylglucosamine <-> UDP-N-acetyl-D-galactosamine in the cytosol. UDP-N-acetyl-D-glucosamine 4-epimerase (EC 5.1.3.2), encoded by NZ_CP072025_1_1293.
- dTDPglucose <-> dTDP-galactose in the cytosol. dTDPglucose 4-epimerase (EC 5.1.3.2), encoded by NZ_CP072025_1_1293.